Fatty acid metabolism - Streptococcus suis SC84 (serotype 2)
KEGG pathway sss01212
Organism: Streptococcus suis SC84 (serotype 2) (Prokaryotes > Bacteria > Bacilli > Streptococcus)
Derived from the reference map by orthology, which does not show that the pathway is active here.
Class: Pathway map

[Fatty acid biosynthesis, elongation (module M00083, complete in this genome)]
Step 1: Acetyl-[acyl-carrier protein] + Malonyl-[acyl-carrier protein] => Acetoacetyl-[acp]. Acetyl-[acyl-carrier protein] + Malonyl-[acyl-carrier protein] <=> Acetoacetyl-[acp] + CO2 + Acyl-carrier protein (R04355, EC 2.3.1.179). Catalysed by 3-oxoacyl-[acyl-carrier-protein] synthase II: fabF (SSUSC84_1627).
Step 2: Acetoacetyl-[acp] => (3R)-3-Hydroxybutanoyl-[acyl-carrier protein]. (3R)-3-Hydroxybutanoyl-[acyl-carrier protein] + NADP+ <=> Acetoacetyl-[acp] + NADPH + H+ (R04533, EC 1.1.1.100). Catalysed by 3-oxoacyl-[acyl-carrier protein] reductase: SSUSC84_1430, fabG (SSUSC84_1628).
Step 3: (3R)-3-Hydroxybutanoyl-[acyl-carrier protein] => But-2-enoyl-[acyl-carrier protein]. (3R)-3-Hydroxybutanoyl-[acyl-carrier protein] <=> But-2-enoyl-[acyl-carrier protein] + H2O (R04428, EC 4.2.1.59). Catalysed by 3-hydroxyacyl-[acyl-carrier-protein] dehydratase: fabZ (SSUSC84_1625).
Step 4: But-2-enoyl-[acyl-carrier protein] => Butyryl-[acp]. Butyryl-[acp] + NAD+ <=> But-2-enoyl-[acyl-carrier protein] + NADH + H+ (R04429, EC 1.3.1.9). Catalysed by enoyl-[acyl-carrier protein] reductase II: fabK (SSUSC84_1630).
Step 5: Butyryl-[acp] + Malonyl-[acyl-carrier protein] => 3-Oxohexanoyl-[acp]. Butyryl-[acp] + Malonyl-[acyl-carrier protein] <=> 3-Oxohexanoyl-[acp] + CO2 + Acyl-carrier protein (R04952, EC 2.3.1.179). Catalysed by 3-oxoacyl-[acyl-carrier-protein] synthase II: fabF.
Step 6: 3-Oxohexanoyl-[acp] => (3R)-3-Hydroxyhexanoyl-[acyl-carrier protein]. (3R)-3-Hydroxyhexanoyl-[acyl-carrier protein] + NADP+ <=> 3-Oxohexanoyl-[acp] + NADPH + H+ (R04953, EC 1.1.1.100). Catalysed by 3-oxoacyl-[acyl-carrier protein] reductase: SSUSC84_1430, fabG.
Step 7: (3R)-3-Hydroxyhexanoyl-[acyl-carrier protein] => trans-Hex-2-enoyl-[acp]. (3R)-3-Hydroxyhexanoyl-[acyl-carrier protein] <=> trans-Hex-2-enoyl-[acp] + H2O (R04954, EC 4.2.1.59). Catalysed by 3-hydroxyacyl-[acyl-carrier-protein] dehydratase: fabZ.
Step 8: trans-Hex-2-enoyl-[acp] => Hexanoyl-[acp]. Hexanoyl-[acp] + NAD+ <=> trans-Hex-2-enoyl-[acp] + NADH + H+ (R04955, EC 1.3.1.9). Catalysed by enoyl-[acyl-carrier protein] reductase II: fabK.
Step 9: Hexanoyl-[acp] + Malonyl-[acyl-carrier protein] => 3-Oxooctanoyl-[acp]. Hexanoyl-[acp] + Malonyl-[acyl-carrier protein] <=> 3-Oxooctanoyl-[acp] + CO2 + Acyl-carrier protein (R04957, EC 2.3.1.179). Catalysed by 3-oxoacyl-[acyl-carrier-protein] synthase II: fabF.
Step 10: 3-Oxooctanoyl-[acp] => (3R)-3-Hydroxyoctanoyl-[acyl-carrier protein]. (3R)-3-Hydroxyoctanoyl-[acyl-carrier protein] + NADP+ <=> 3-Oxooctanoyl-[acp] + NADPH + H+ (R04536, EC 1.1.1.100). Catalysed by 3-oxoacyl-[acyl-carrier protein] reductase: SSUSC84_1430, fabG.
Step 11: (3R)-3-Hydroxyoctanoyl-[acyl-carrier protein] => trans-Oct-2-enoyl-[acp]. (3R)-3-Hydroxyoctanoyl-[acyl-carrier protein] <=> trans-Oct-2-enoyl-[acp] + H2O (R04537, EC 4.2.1.59). Catalysed by 3-hydroxyacyl-[acyl-carrier-protein] dehydratase: fabZ.
Step 12: trans-Oct-2-enoyl-[acp] => Octanoyl-[acp]. Octanoyl-[acp] + NAD+ <=> trans-Oct-2-enoyl-[acp] + NADH + H+ (R04958, EC 1.3.1.9). Catalysed by enoyl-[acyl-carrier protein] reductase II: fabK.
Step 13: Octanoyl-[acp] + Malonyl-[acyl-carrier protein] => 3-Oxodecanoyl-[acp]. Octanoyl-[acp] + Malonyl-[acyl-carrier protein] <=> 3-Oxodecanoyl-[acp] + CO2 + Acyl-carrier protein (R04960, EC 2.3.1.179). Catalysed by 3-oxoacyl-[acyl-carrier-protein] synthase II: fabF.
Step 14: 3-Oxodecanoyl-[acp] => (3R)-3-Hydroxydecanoyl-[acyl-carrier protein]. (3R)-3-Hydroxydecanoyl-[acyl-carrier protein] + NADP+ <=> 3-Oxodecanoyl-[acp] + NADPH (R04534, EC 1.1.1.100). Catalysed by 3-oxoacyl-[acyl-carrier protein] reductase: SSUSC84_1430, fabG.
Step 15: (3R)-3-Hydroxydecanoyl-[acyl-carrier protein] => trans-Dec-2-enoyl-[acp]. (3R)-3-Hydroxydecanoyl-[acyl-carrier protein] <=> trans-Dec-2-enoyl-[acp] + H2O (R04535, EC 4.2.1.59). Catalysed by 3-hydroxyacyl-[acyl-carrier-protein] dehydratase: fabZ.
Step 16: trans-Dec-2-enoyl-[acp] => Decanoyl-[acp]. Decanoyl-[acp] + NAD+ <=> trans-Dec-2-enoyl-[acp] + NADH + H+ (R04961, EC 1.3.1.9). Catalysed by enoyl-[acyl-carrier protein] reductase II: fabK.
Step 17: Decanoyl-[acp] + Malonyl-[acyl-carrier protein] => 3-Oxododecanoyl-[acp]. Decanoyl-[acp] + Malonyl-[acyl-carrier protein] <=> 3-Oxododecanoyl-[acp] + CO2 + Acyl-carrier protein (R04963, EC 2.3.1.179). Catalysed by 3-oxoacyl-[acyl-carrier-protein] synthase II: fabF.
Step 18: 3-Oxododecanoyl-[acp] => (3R)-3-Hydroxydodecanoyl-[acyl-carrier protein]. (3R)-3-Hydroxydodecanoyl-[acyl-carrier protein] + NADP+ <=> 3-Oxododecanoyl-[acp] + NADPH + H+ (R04964, EC 1.1.1.100). Catalysed by 3-oxoacyl-[acyl-carrier protein] reductase: SSUSC84_1430, fabG.
Step 19: (3R)-3-Hydroxydodecanoyl-[acyl-carrier protein] => trans-Dodec-2-enoyl-[acp]. (3R)-3-Hydroxydodecanoyl-[acyl-carrier protein] <=> trans-Dodec-2-enoyl-[acp] + H2O (R04965, EC 4.2.1.59). Catalysed by 3-hydroxyacyl-[acyl-carrier-protein] dehydratase: fabZ.
Step 20: trans-Dodec-2-enoyl-[acp] => Dodecanoyl-[acyl-carrier protein]. Dodecanoyl-[acyl-carrier protein] + NAD+ <=> trans-Dodec-2-enoyl-[acp] + NADH + H+ (R04724, EC 1.3.1.9). Catalysed by enoyl-[acyl-carrier protein] reductase II: fabK.
Step 21: Dodecanoyl-[acyl-carrier protein] + Malonyl-[acyl-carrier protein] => 3-Oxotetradecanoyl-[acp]. Dodecanoyl-[acyl-carrier protein] + Malonyl-[acyl-carrier protein] <=> 3-Oxotetradecanoyl-[acp] + CO2 + Acyl-carrier protein (R04726, EC 2.3.1.179). Catalysed by 3-oxoacyl-[acyl-carrier-protein] synthase II: fabF.
Step 22: 3-Oxotetradecanoyl-[acp] => (3R)-3-Hydroxytetradecanoyl-[acyl-carrier protein]. (3R)-3-Hydroxytetradecanoyl-[acyl-carrier protein] + NADP+ <=> 3-Oxotetradecanoyl-[acp] + NADPH + H+ (R04566, EC 1.1.1.100). Catalysed by 3-oxoacyl-[acyl-carrier protein] reductase: SSUSC84_1430, fabG.
Step 23: (3R)-3-Hydroxytetradecanoyl-[acyl-carrier protein] => trans-Tetradec-2-enoyl-[acp]. (3R)-3-Hydroxytetradecanoyl-[acyl-carrier protein] <=> trans-Tetradec-2-enoyl-[acp] + H2O (R04568, EC 4.2.1.59). Catalysed by 3-hydroxyacyl-[acyl-carrier-protein] dehydratase: fabZ.
Step 24: trans-Tetradec-2-enoyl-[acp] => Tetradecanoyl-[acp]. Tetradecanoyl-[acp] + NAD+ <=> trans-Tetradec-2-enoyl-[acp] + NADH + H+ (R04966, EC 1.3.1.9). Catalysed by enoyl-[acyl-carrier protein] reductase II: fabK.
Step 25: Tetradecanoyl-[acp] + Malonyl-[acyl-carrier protein] => 3-Oxohexadecanoyl-[acp]. Tetradecanoyl-[acp] + Malonyl-[acyl-carrier protein] <=> 3-Oxohexadecanoyl-[acp] + CO2 + Acyl-carrier protein (R04968, EC 2.3.1.179). Catalysed by 3-oxoacyl-[acyl-carrier-protein] synthase II: fabF.
Step 26: 3-Oxohexadecanoyl-[acp] => (3R)-3-Hydroxypalmitoyl-[acyl-carrier protein]. (3R)-3-Hydroxypalmitoyl-[acyl-carrier protein] + NADP+ <=> 3-Oxohexadecanoyl-[acp] + NADPH + H+ (R04543, EC 1.1.1.100). Catalysed by 3-oxoacyl-[acyl-carrier protein] reductase: SSUSC84_1430, fabG.
Step 27: (3R)-3-Hydroxypalmitoyl-[acyl-carrier protein] => trans-Hexadec-2-enoyl-[acp]. (3R)-3-Hydroxypalmitoyl-[acyl-carrier protein] <=> trans-Hexadec-2-enoyl-[acp] + H2O (R04544, EC 4.2.1.59). Catalysed by 3-hydroxyacyl-[acyl-carrier-protein] dehydratase: fabZ.
Step 28: trans-Hexadec-2-enoyl-[acp] => Hexadecanoyl-[acp]. Hexadecanoyl-[acp] + NAD+ <=> trans-Hexadec-2-enoyl-[acp] + NADH + H+ (R04969, EC 1.3.1.9). Catalysed by enoyl-[acyl-carrier protein] reductase II: fabK.

[Fatty acid biosynthesis, initiation (module M00082, complete in this genome)]
Step 1: Acetyl-CoA => Malonyl-CoA. ATP + Acetyl-CoA + HCO3- <=> ADP + Orthophosphate + Malonyl-CoA (R00742, EC 6.4.1.2). Catalysed by acetyl-CoA carboxylase, biotin carboxylase subunit: accC (SSUSC84_1624); acetyl-CoA carboxylase carboxyl transferase subunit alpha: accA (SSUSC84_1622); acetyl-CoA carboxylase carboxyl transferase subunit beta: accD (SSUSC84_1623); acetyl-CoA carboxylase biotin carboxyl carrier protein: fabE (SSUSC84_1626).
Step 2: Malonyl-CoA => Malonyl-[acyl-carrier protein]. Malonyl-CoA + Acyl-carrier protein <=> CoA + Malonyl-[acyl-carrier protein] (R01626, EC 2.3.1.39). Catalysed by [acyl-carrier-protein] S-malonyltransferase: fabD (SSUSC84_1629).
Step 3: From the substrate of step 1: Acetyl-CoA => Acetyl-[acyl-carrier protein]. Reaction R01624. No gene is listed for this step.
Step 4: Acetyl-[acyl-carrier protein] + Malonyl-[acyl-carrier protein] => Acetoacetyl-[acp]. Reaction R04355 (fabF), as in step 1 of module M00083.
Alternative to steps 3-4: Acetyl-CoA + Malonyl-[acyl-carrier protein] => Acetoacetyl-[acp]. Acetyl-CoA + Malonyl-[acyl-carrier protein] <=> Acetoacetyl-[acp] + CoA + CO2 (R10707, EC 2.3.1.180). Catalysed by 3-oxoacyl-[acyl-carrier-protein] synthase III: fabH (SSUSC84_1632).

[Further reactions]
3-Oxohexanoyl-CoA <=> Butanoyl-CoA + Acetyl-CoA. Acetyl-CoA + Butanoyl-CoA <=> CoA + 3-Oxohexanoyl-CoA (R01177, EC 2.3.1.9). Catalysed by acetyl-CoA C-acetyltransferase: atoB (SSUSC84_1481).
Acetoacetyl-CoA <=> Acetyl-CoA. 2 Acetyl-CoA <=> CoA + Acetoacetyl-CoA (R00238, EC 2.3.1.9). Catalysed by acetyl-CoA C-acetyltransferase: atoB.
Hexadecanoyl-[acp] => 3-Oxostearoyl-[acp]. Hexadecanoyl-[acp] + Malonyl-[acyl-carrier protein] <=> 3-Oxostearoyl-[acp] + Acyl-carrier protein + CO2 (R07762, EC 2.3.1.179). Catalysed by 3-oxoacyl-[acyl-carrier-protein] synthase II: fabF.
3-Oxostearoyl-[acp] => (3R)-3-Hydroxyoctadecanoyl-[acyl-carrier protein]. 3-Oxostearoyl-[acp] + NADPH + H+ <=> (3R)-3-Hydroxyoctadecanoyl-[acyl-carrier protein] + NADP+ (R07763, EC 1.1.1.100). Catalysed by 3-oxoacyl-[acyl-carrier protein] reductase: SSUSC84_1430, fabG.
(3R)-3-Hydroxyoctadecanoyl-[acyl-carrier protein] => (2E)-Octadecenoyl-[acp]. (3R)-3-Hydroxyoctadecanoyl-[acyl-carrier protein] <=> (2E)-Octadecenoyl-[acp] + H2O (R07764, EC 2.3.1.-, 4.2.1.-). Catalysed by 3-hydroxyacyl-[acyl-carrier-protein] dehydratase: fabZ.
(2E)-Octadecenoyl-[acp] => Octadecanoyl-[acyl-carrier protein]. (2E)-Octadecenoyl-[acp] + NADH + H+ <=> Octadecanoyl-[acyl-carrier protein] + NAD+ (R07765, EC 1.3.1.9). Catalysed by enoyl-[acyl-carrier protein] reductase II: fabK.

[Modules complete in this genome]
Fatty acid biosynthesis, initiation (M00082)
Fatty acid biosynthesis, elongation (M00083)
